# Citrate cycle (TCA cycle) - Helicobacter pylori UM037
KEGG pathway hpyi00020
Organism: Helicobacter pylori UM037 (Prokaryotes > Bacteria > Campylobacterota > Helicobacter)
Derived from the reference map by orthology, which does not show that the pathway is active here.
Class: Metabolism > Carbohydrate metabolism

The citrate cycle (TCA cycle, Krebs cycle) is an important aerobic pathway for the final steps of the oxidation of carbohydrates and fatty acids. The cycle starts with acetyl-CoA, the activated form of acetate, derived from glycolysis and pyruvate oxidation for carbohydrates and from beta oxidation of fatty acids. The two-carbon acetyl group in acetyl-CoA is transferred to the four-carbon compound of oxaloacetate to form the six-carbon compound of citrate. In a series of reactions two carbons in citrate are oxidized to CO2 and the reaction pathway supplies NADH for use in the oxidative phosphorylation and other metabolic processes. The pathway also supplies important precursor metabolites including 2-oxoglutarate. At the end of the cycle the remaining four-carbon part is transformed back to oxaloacetate. According to the genome sequence data, many organisms seem to lack genes for the full cycle, but contain genes for specific segments.

[Citrate cycle, first carbon oxidation, oxaloacetate => 2-oxoglutarate (module M00010, complete in this genome)]
1) Oxaloacetate + Acetyl-CoA <=> Citrate. Citrate + CoA <=> Acetyl-CoA + H2O + Oxaloacetate (R00351, EC 2.3.3.1). Catalysed by citrate synthase: K750_00055.
2) Citrate <=> Isocitrate. Citrate <=> cis-Aconitate + H2O (R01325, EC 4.2.1.3). Catalysed by aconitate hydratase 2 / 2-methylisocitrate dehydratase: K750_06405. Then: Isocitrate <=> cis-Aconitate + H2O (R01900, EC 4.2.1.3). Catalysed by aconitate hydratase 2 / 2-methylisocitrate dehydratase: K750_06405. Alternatively: Citrate <=> Isocitrate (R01324, EC 4.2.1.3). Catalysed by aconitate hydratase 2 / 2-methylisocitrate dehydratase: K750_06405.
3) Isocitrate => 2-Oxoglutarate. Isocitrate + NADP+ <=> Oxalosuccinate + NADPH + H+ (R01899, EC 1.1.1.42). Catalysed by isocitrate dehydrogenase: K750_00050. Then: Oxalosuccinate <=> 2-Oxoglutarate + CO2 (R00268, EC 1.1.1.42). Catalysed by isocitrate dehydrogenase: K750_00050. Alternatively: Isocitrate + NADP+ <=> 2-Oxoglutarate + CO2 + NADPH + H+ (R00267, EC 1.1.1.42). Catalysed by isocitrate dehydrogenase: K750_00050.

[Citrate cycle (TCA cycle, Krebs cycle) (module M00009, partly present)]
1) Acetyl-CoA + Oxaloacetate <=> Citrate. Reaction R00351 (K750_00055), as in step 1 of module M00010.
2) Citrate <=> Isocitrate. Reaction R01325 (K750_06405), as in step 2 of module M00010. Then: Reaction R01900 (K750_06405), as in step 2 of module M00010. Alternatively: Reaction R01324 (K750_06405), as in step 2 of module M00010.
3) Isocitrate => 2-Oxoglutarate. Reaction R01899 (K750_00050), as in step 3 of module M00010. Then: Reaction R00268 (K750_00050), as in step 3 of module M00010. Alternatively: Reaction R00267 (K750_00050), as in step 3 of module M00010.
4) 2-Oxoglutarate + Enzyme N6-(lipoyl)lysine => [Dihydrolipoyllysine-residue succinyltransferase] S-succinyldihydrolipoyllysine. Reaction R00621 then R03316 or R01700. No gene is listed for this step.
5) [Dihydrolipoyllysine-residue succinyltransferase] S-succinyldihydrolipoyllysine <=> Succinyl-CoA + Enzyme N6-(dihydrolipoyl)lysine. Reaction R02570. No gene is listed for this step.
6) Enzyme N6-(dihydrolipoyl)lysine <=> Enzyme N6-(lipoyl)lysine. Reaction R07618. No gene is listed for this step.
  Alternative to steps 4-5: 2-Oxoglutarate <=> Succinyl-CoA. 2 Reduced ferredoxin + Succinyl-CoA + CO2 + 2 H+ <=> 2 Oxidized ferredoxin + 2-Oxoglutarate + CoA (R01197, EC 1.2.7.11, 1.2.7.3). Catalysed by 2-oxoglutarate/2-oxoacid ferredoxin oxidoreductase subunit alpha: K750_05230; 2-oxoglutarate/2-oxoacid ferredoxin oxidoreductase subunit beta: K750_05235; 2-oxoglutarate ferredoxin oxidoreductase subunit delta: K750_05225; 2-oxoglutarate ferredoxin oxidoreductase subunit gamma: oorC (K750_05240).
7) Succinyl-CoA <=> Succinate. Reaction R00405 or R00432 or R00727 or R10343. No gene is listed for this step.
8) Succinate <=> Fumarate. Quinone + Succinate <=> Hydroquinone + Fumarate (R02164, EC 1.3.5.1). Catalysed by succinate dehydrogenase flavoprotein subunit: K750_07595; succinate dehydrogenase iron-sulfur subunit: frdB (K750_07600); succinate dehydrogenase subunit C: K750_07590.
9) Fumarate <=> (S)-Malate. (S)-Malate <=> Fumarate + H2O (R01082, EC 4.2.1.2). Catalysed by fumarate hydratase, class II: fumC (K750_01810).
10) (S)-Malate => Oxaloacetate. (S)-Malate + Quinone <=> Oxaloacetate + Hydroquinone (R00361, EC 1.1.5.4). Catalysed by malate dehydrogenase (quinone): K750_09375.

[Further reactions]
  Pyruvate <=> Acetyl-CoA. 2 Reduced ferredoxin + Acetyl-CoA + CO2 + 2 H+ <=> 2 Oxidized ferredoxin + Pyruvate + CoA (R01196, EC 1.2.7.1, 1.2.7.11). Catalysed by pyruvate ferredoxin oxidoreductase alpha subunit: K750_07150; pyruvate ferredoxin oxidoreductase beta subunit: K750_07155; pyruvate ferredoxin oxidoreductase delta subunit: porD (K750_07145); pyruvate ferredoxin oxidoreductase gamma subunit: porC (K750_07140); 2-oxoglutarate/2-oxoacid ferredoxin oxidoreductase subunit alpha: K750_05230; 2-oxoglutarate/2-oxoacid ferredoxin oxidoreductase subunit beta: K750_05235.

[Compounds on the reference map, across all species]
Pyruvate; Acetyl-CoA; 2-Oxoglutarate; Oxaloacetate; Succinate; Thiamin diphosphate; Phosphoenolpyruvate; Succinyl-CoA; Fumarate; (S)-Malate; Citrate; Isocitrate; cis-Aconitate; 2-(alpha-Hydroxyethyl)thiamine diphosphate; Oxalosuccinate; 3-Carboxy-1-hydroxypropyl-ThPP; Enzyme N6-(lipoyl)lysine; Enzyme N6-(dihydrolipoyl)lysine; [Dihydrolipoyllysine-residue succinyltransferase] S-succinyldihydrolipoyllysine; [Dihydrolipoyllysine-residue acetyltransferase] S-acetyldihydrolipoyllysine

[Modules complete in this genome]
  Citrate cycle, first carbon oxidation, oxaloacetate => 2-oxoglutarate (M00010)
  Pyruvate oxidation, pyruvate => acetyl-CoA (M00307)

[Related pathways]
  Glycolysis / Gluconeogenesis; Fatty acid biosynthesis; Fatty acid degradation; Oxidative phosphorylation; Arginine biosynthesis; Alanine, aspartate and glutamate metabolism; Valine, leucine and isoleucine degradation; D-Amino acid metabolism; Glyoxylate and dicarboxylate metabolism
